Cardiolipin Biosynthesis CL(14:1(9Z)/18:1(11Z)/14:1(11Z)/18:1(9Z)) (PW011302)

Organism: Saccharomyces cerevisiae S288C
Source: YMDB

Reactions of these enzymes among the pathway's metabolites:
1. PA(14:1(9Z)/18:1(11Z)) + Hydrogen Ion + Cytidine triphosphate => Pyrophosphate + CDP-DG(14:1(9Z)/18:1(11Z)); enzyme: Phosphatidate cytidylyltransferase (CDS1), Phosphatidate cytidylyltransferase, mitochondrial (TAM41)
2. CDP-DG(14:1(9Z)/18:1(11Z)) + Glycerol 3-phosphate => PGP(14:1(9Z)/18:1(11Z)) + Hydrogen Ion + Cytidine monophosphate; enzyme: CDP-diacylglycerol--glycerol-3-phosphate 3-phosphatidyltransferase (PGS1)
3. PGP(14:1(9Z)/18:1(11Z)) + Water => Phosphate + PG(14:1(9Z)/18:1(11Z)); enzyme: Phosphatidylglycerophosphatase GEP4, mitochondrial (GEP4)
4. PG(14:1(9Z)/18:1(11Z)) + CDP-DG(14:1(11Z)/18:1(9Z)) => Cytidine monophosphate + Hydrogen Ion + CL(14:1(9Z)/18:1(11Z)/14:1(11Z)/18:1(9Z)); enzyme: Cardiolipin synthase (CRD1)
5. CL(14:1(9Z)/18:1(11Z)/14:1(11Z)/18:1(9Z)) => 1-MLCL(0:0/16:0/16:0/16:0); enzyme: Cld1p (N1P9W4)
6. 2-MLCL(16:0/16:0/16:0/0:0) => CL(14:1(9Z)/18:1(11Z)/14:1(11Z)/18:1(9Z)); enzyme: Taz1p (N1NWI7)

Proteins:
Probable 1-acyl-sn-glycerol-3-phosphate acyltransferase (SLC1, YDL052C, P33333); Glycerol-3-phosphate O-acyltransferase 1 (GPT1, YBL011W, P32784); Glycerol-3-phosphate O-acyltransferase 2 (GPT2, YKR067W, P36148); Lysophospholipid acyltransferase (ALE1, YOR175C, Q08548); CDP-diacylglycerol--glycerol-3-phosphate 3-phosphatidyltransferase (PGS1, YCL004W, P25578); Phosphatidate cytidylyltransferase (CDS1, YBR029C, P38221); Cardiolipin synthase (CRD1, YDL142C, Q07560); Lipase 5 (TGL5, YOR081C, Q12043); Lipase 4 (TGL4, YKR089C, P36165); Phosphatidylglycerophosphatase GEP4, mitochondrial (GEP4, YHR100C, P38812); Taz1p (N1NWI7); Cld1p (N1P9W4); Mitochondrial distribution and morphology protein 35 (MDM35, YKL053C-A, O60200); Mitochondrial distribution and morphology protein 10 (MDM10, YAL010C, P18409); Maintenance of mitochondrial morphology protein 1 (MMM1, YLL006W, P41800); Mitochondrial distribution and morphology protein 34 (MDM34, YGL219C, P53083); Phosphatidate cytidylyltransferase, mitochondrial (TAM41, YGR046W, P53230); Protein UPS1, mitochondrial (UPS1, YLR193C, Q05776); Lysophosphatidic acid:oleoyl-CoA acyltransferase 1 (LOA1, YPR139C, Q06508); Mitochondrial distribution and morphology protein 12 (MDM12, YOL009C, Q92328)

Metabolites:
Coenzyme A; Glycerol 3-phosphate; Pyrophosphate; LPA(16:0/0:0); Cytidine triphosphate; Palmityl-CoA; Dihydroxyacetone phosphate; Cytidine monophosphate; NADPH; NADP; hexadec-2-enoyl-CoA; palmitoyl-CoA; hydron; water; phosphate; PA(16:0/16:1(9Z)); CL(14:1(9Z)/18:1(11Z)/14:1(11Z)/18:1(9Z)); 1-MLCL(0:0/16:0/16:0/16:0); 2-MLCL(16:0/16:0/16:0/0:0); CDP-DG(14:1(11Z)/18:1(9Z)); CDP-DG(14:1(9Z)/18:1(11Z)); PA(14:1(9Z)/18:1(11Z)); PGP(14:1(9Z)/18:1(11Z)); PG(14:1(9Z)/18:1(11Z)); Glycerone phosphate